P3_C3 (Mvgnu/glyclact): Glutamate metabolism
Organism: an organism or community that the file does not name
3 reactions and 4 genes.
The model file names no subsystems; reactions are grouped by the subsystem or pathway that their identifiers have in BiGG, VMH, KEGG or MetaCyc, so a group may be only a fragment of its pathway.

1. Glutamine synthetase (GLNS), EC 6.3.1.2
   ATP + L-Glutamate + Ammonium → ADP + L-Glutamine + H+ + Phosphate  (cytosol)
   Genes: POJMIMBI_02230

2. Glutamate synthase (NADPH) (GLUSy), EC 1.4.1.13
   2-Oxoglutarate + L-Glutamine + H+ + Nicotinamide adenine dinucleotide phosphate - reduced → 2 L-Glutamate + Nicotinamide adenine dinucleotide phosphate  (cytosol)
   Genes: POJMIMBI_01386 and POJMIMBI_01387

3. Glutamate Decarboxylase (GLUDC), EC 4.1.1.15
   L-Glutamate + H+ → 4-Aminobutanoate + CO2  (cytosol)
   Genes: POJMIMBI_01391

Genes: POJMIMBI_02230, POJMIMBI_01391, POJMIMBI_01386, POJMIMBI_01387